Cardiolipin Biosynthesis CL(13:0/15:0/16:0/a-21:0) (SMP0225906)

Organism: Homo sapiens
Category: Metabolite Pathway / Metabolic

Summary
Cardiolipin (CL) is an important component of the inner mitochondrial membrane where it constitutes about 20% of the total lipid composition. It is essential for the optimal function of numerous enzymes that are involved in mitochondrial energy metabolism (Wikipedia). Cardiolipin biosynthesis occurs mainly in the mitochondria, but there also exists an alternative synthesis route for CDP-diacylglycerol that takes place in the endoplasmic reticulum. This second route may supplement this pathway. All membrane-localized enzymes are coloured dark green in the image. First, dihydroxyacetone phosphate (or glycerone phosphate) from glycolysis is used by the cytosolic enzyme glycerol-3-phosphate dehydrogenase [NAD(+)] to synthesize sn-glycerol 3-phosphate. Second, the mitochondrial outer membrane enzyme glycerol-3-phosphate acyltransferase esterifies an acyl-group to the sn-1 position of sn-glycerol 3-phosphate to form 1-acyl-sn-glycerol 3-phosphate (lysophosphatidic acid or LPA). Third, the enzyme 1-acyl-sn-glycerol-3-phosphate acyltransferase converts LPA into phosphatidic acid (PA or 1,2-diacyl-sn-glycerol 3-phosphate) by esterifying an acyl-group to the sn-2 position of the glycerol backbone. PA is then transferred to the inner mitochondrial membrane to continue cardiolipin synthesis. Fourth, magnesium-dependent phosphatidate cytidylyltransferase catalyzes the conversion of PA into CDP-diacylglycerol. Fifth, CDP-diacylglycerol--glycerol-3-phosphate 3-phosphatidyltransferase synthesizes phosphatidylglycerophosphate (PGP). Sixth, phosphatidylglycerophosphatase and protein-tyrosine phosphatase dephosphorylates PGP to form phosphatidylglycerol (PG). Last, cardiolipin synthase catalyzes the synthesis of cardiolipin by transferring a phosphatidyl group from a second CDP-diacylglycerol to PG. It requires a divalent metal cation cofactor.

Reactions among these elements
1. Dihydroxyacetone phosphate + NADH => Glycerol 3-phosphate + NAD; catalyst: Glycerol-3-phosphate dehydrogenase [NAD(+)], cytoplasmic (GPD1)

Proteins
Glycerol-3-phosphate dehydrogenase [NAD(+)], cytoplasmic (GPD1, P21695); 1-Acyl-sn-glycerol-3-phosphate acyltransferase epsilon (AGPAT5, Q9NUQ2); Phosphatidate cytidylyltransferase 2 (CDS2, O95674); CDP-diacylglycerol--glycerol-3-phosphate 3-phosphatidyltransferase, mitochondrial (PGS1, Q32NB8); Phosphatidylglycerophosphatase and protein-tyrosine phosphatase 1 (PTPMT1, Q8WUK0); Cardiolipin synthase (CRLS1, Q9UJA2); Glycerol-3-phosphate acyltransferase

Genes in the diagram
GPAM

Metabolites
Coenzyme A; Cytidine monophosphate; Cytidine triphosphate; Dihydroxyacetone phosphate; Glycerol 3-phosphate; Hydrogen Ion; NAD; NADH; Pentadecanoyl-CoA; PG(16:0/16:0); Phosphate; Pyrophosphate; Tridecanoyl-CoA; Water

References
PMID 16678169, PMID 21173190, PMID 22409430, PMID 16460752, PMID 24549054, PMID 7772607, PMID 14702039, PMID 17974005